Metabolic pathways - Leuconostoc citreum (part 1 of 4)
KEGG pathway lci01100
Organism: Leuconostoc citreum (Prokaryotes > Bacteria > Bacilli > Leuconostoc)
Genes are placed on KEGG's reference pathway by orthology. The organism may not use every step.
Class: Pathway map

Fatty acid biosynthesis, elongation (module M00083, complete in this genome):
(1) Acetyl-[acyl-carrier protein] + Malonyl-[acyl-carrier protein] <=> Acetoacetyl-[acp]. Acetyl-[acyl-carrier protein] + Malonyl-[acyl-carrier protein] <=> Acetoacetyl-[acp] + CO2 + Acyl-carrier protein (R04355, EC 2.3.1.179). Catalysed by 3-oxoacyl-[acyl-carrier-protein] synthase II: fabF (LCK_00306).
(2) Acetoacetyl-[acp] <=> (3R)-3-Hydroxybutanoyl-[acyl-carrier protein]. (3R)-3-Hydroxybutanoyl-[acyl-carrier protein] + NADP+ <=> Acetoacetyl-[acp] + NADPH + H+ (R04533, EC 1.1.1.100). Catalysed by 3-oxoacyl-[acyl-carrier protein] reductase: LCK_00305, LCK_00746, LCK_01398.
(3) (3R)-3-Hydroxybutanoyl-[acyl-carrier protein] <=> But-2-enoyl-[acyl-carrier protein]. (3R)-3-Hydroxybutanoyl-[acyl-carrier protein] <=> But-2-enoyl-[acyl-carrier protein] + H2O (R04428, EC 4.2.1.59). Catalysed by 3-hydroxyacyl-[acyl-carrier-protein] dehydratase: fabZ1 (LCK_00299), fabZ2 (LCK_00308).
(4) But-2-enoyl-[acyl-carrier protein] <=> Butyryl-[acp]. Butyryl-[acp] + NAD+ <=> But-2-enoyl-[acyl-carrier protein] + NADH + H+ (R04429, EC 1.3.1.9). Catalysed by enoyl-[acyl-carrier protein] reductase I: fabI (LCK_00827); enoyl-[acyl-carrier protein] reductase II: LCK_00303. Alternatively: Butyryl-[acp] + NADP+ <=> But-2-enoyl-[acyl-carrier protein] + NADPH + H+ (R04430, EC 1.3.1.10). Catalysed by enoyl-[acyl-carrier protein] reductase I: fabI.
(5) Butyryl-[acp] + Malonyl-[acyl-carrier protein] <=> 3-Oxohexanoyl-[acp]. Butyryl-[acp] + Malonyl-[acyl-carrier protein] <=> 3-Oxohexanoyl-[acp] + CO2 + Acyl-carrier protein (R04952, EC 2.3.1.179). Catalysed by 3-oxoacyl-[acyl-carrier-protein] synthase II: fabF.
(6) 3-Oxohexanoyl-[acp] <=> (3R)-3-Hydroxyhexanoyl-[acyl-carrier protein]. (3R)-3-Hydroxyhexanoyl-[acyl-carrier protein] + NADP+ <=> 3-Oxohexanoyl-[acp] + NADPH + H+ (R04953, EC 1.1.1.100). Catalysed by 3-oxoacyl-[acyl-carrier protein] reductase: LCK_00305, LCK_00746, LCK_01398.
(7) (3R)-3-Hydroxyhexanoyl-[acyl-carrier protein] <=> trans-Hex-2-enoyl-[acp]. (3R)-3-Hydroxyhexanoyl-[acyl-carrier protein] <=> trans-Hex-2-enoyl-[acp] + H2O (R04954, EC 4.2.1.59). Catalysed by 3-hydroxyacyl-[acyl-carrier-protein] dehydratase: fabZ1, fabZ2.
(8) trans-Hex-2-enoyl-[acp] <=> Hexanoyl-[acp]. Hexanoyl-[acp] + NAD+ <=> trans-Hex-2-enoyl-[acp] + NADH + H+ (R04955, EC 1.3.1.9). Catalysed by enoyl-[acyl-carrier protein] reductase I: fabI; enoyl-[acyl-carrier protein] reductase II: LCK_00303. Alternatively: Hexanoyl-[acp] + NADP+ <=> trans-Hex-2-enoyl-[acp] + NADPH + H+ (R04956, EC 1.3.1.10). Catalysed by enoyl-[acyl-carrier protein] reductase I: fabI.
(9) Hexanoyl-[acp] + Malonyl-[acyl-carrier protein] <=> 3-Oxooctanoyl-[acp]. Hexanoyl-[acp] + Malonyl-[acyl-carrier protein] <=> 3-Oxooctanoyl-[acp] + CO2 + Acyl-carrier protein (R04957, EC 2.3.1.179). Catalysed by 3-oxoacyl-[acyl-carrier-protein] synthase II: fabF.
(10) 3-Oxooctanoyl-[acp] <=> (3R)-3-Hydroxyoctanoyl-[acyl-carrier protein]. (3R)-3-Hydroxyoctanoyl-[acyl-carrier protein] + NADP+ <=> 3-Oxooctanoyl-[acp] + NADPH + H+ (R04536, EC 1.1.1.100). Catalysed by 3-oxoacyl-[acyl-carrier protein] reductase: LCK_00305, LCK_00746, LCK_01398.
(11) (3R)-3-Hydroxyoctanoyl-[acyl-carrier protein] <=> trans-Oct-2-enoyl-[acp]. (3R)-3-Hydroxyoctanoyl-[acyl-carrier protein] <=> trans-Oct-2-enoyl-[acp] + H2O (R04537, EC 4.2.1.59). Catalysed by 3-hydroxyacyl-[acyl-carrier-protein] dehydratase: fabZ1, fabZ2.
(12) trans-Oct-2-enoyl-[acp] <=> Octanoyl-[acp]. Octanoyl-[acp] + NAD+ <=> trans-Oct-2-enoyl-[acp] + NADH + H+ (R04958, EC 1.3.1.9). Catalysed by enoyl-[acyl-carrier protein] reductase I: fabI; enoyl-[acyl-carrier protein] reductase II: LCK_00303. Alternatively: Octanoyl-[acp] + NADP+ <=> trans-Oct-2-enoyl-[acp] + NADPH + H+ (R04959, EC 1.3.1.10). Catalysed by enoyl-[acyl-carrier protein] reductase I: fabI.
(13) Octanoyl-[acp] + Malonyl-[acyl-carrier protein] <=> 3-Oxodecanoyl-[acp]. Octanoyl-[acp] + Malonyl-[acyl-carrier protein] <=> 3-Oxodecanoyl-[acp] + CO2 + Acyl-carrier protein (R04960, EC 2.3.1.179). Catalysed by 3-oxoacyl-[acyl-carrier-protein] synthase II: fabF.
(14) 3-Oxodecanoyl-[acp] <=> (3R)-3-Hydroxydecanoyl-[acyl-carrier protein]. (3R)-3-Hydroxydecanoyl-[acyl-carrier protein] + NADP+ <=> 3-Oxodecanoyl-[acp] + NADPH (R04534, EC 1.1.1.100). Catalysed by 3-oxoacyl-[acyl-carrier protein] reductase: LCK_00305, LCK_00746, LCK_01398.
(15) (3R)-3-Hydroxydecanoyl-[acyl-carrier protein] <=> trans-Dec-2-enoyl-[acp]. (3R)-3-Hydroxydecanoyl-[acyl-carrier protein] <=> trans-Dec-2-enoyl-[acp] + H2O (R04535, EC 4.2.1.59). Catalysed by 3-hydroxyacyl-[acyl-carrier-protein] dehydratase: fabZ1, fabZ2.
(16) trans-Dec-2-enoyl-[acp] <=> Decanoyl-[acp]. Decanoyl-[acp] + NAD+ <=> trans-Dec-2-enoyl-[acp] + NADH + H+ (R04961, EC 1.3.1.9). Catalysed by enoyl-[acyl-carrier protein] reductase I: fabI; enoyl-[acyl-carrier protein] reductase II: LCK_00303. Alternatively: Decanoyl-[acp] + NADP+ <=> trans-Dec-2-enoyl-[acp] + NADPH + H+ (R04962, EC 1.3.1.10). Catalysed by enoyl-[acyl-carrier protein] reductase I: fabI.
(17) Decanoyl-[acp] + Malonyl-[acyl-carrier protein] <=> 3-Oxododecanoyl-[acp]. Decanoyl-[acp] + Malonyl-[acyl-carrier protein] <=> 3-Oxododecanoyl-[acp] + CO2 + Acyl-carrier protein (R04963, EC 2.3.1.179). Catalysed by 3-oxoacyl-[acyl-carrier-protein] synthase II: fabF.
(18) 3-Oxododecanoyl-[acp] <=> (3R)-3-Hydroxydodecanoyl-[acyl-carrier protein]. (3R)-3-Hydroxydodecanoyl-[acyl-carrier protein] + NADP+ <=> 3-Oxododecanoyl-[acp] + NADPH + H+ (R04964, EC 1.1.1.100). Catalysed by 3-oxoacyl-[acyl-carrier protein] reductase: LCK_00305, LCK_00746, LCK_01398.
(19) (3R)-3-Hydroxydodecanoyl-[acyl-carrier protein] <=> trans-Dodec-2-enoyl-[acp]. (3R)-3-Hydroxydodecanoyl-[acyl-carrier protein] <=> trans-Dodec-2-enoyl-[acp] + H2O (R04965, EC 4.2.1.59). Catalysed by 3-hydroxyacyl-[acyl-carrier-protein] dehydratase: fabZ1, fabZ2.
(20) trans-Dodec-2-enoyl-[acp] <=> Dodecanoyl-[acyl-carrier protein]. Dodecanoyl-[acyl-carrier protein] + NAD+ <=> trans-Dodec-2-enoyl-[acp] + NADH + H+ (R04724, EC 1.3.1.9). Catalysed by enoyl-[acyl-carrier protein] reductase I: fabI; enoyl-[acyl-carrier protein] reductase II: LCK_00303. Alternatively: Dodecanoyl-[acyl-carrier protein] + NADP+ <=> trans-Dodec-2-enoyl-[acp] + NADPH + H+ (R04725, EC 1.3.1.10). Catalysed by enoyl-[acyl-carrier protein] reductase I: fabI.
(21) Dodecanoyl-[acyl-carrier protein] + Malonyl-[acyl-carrier protein] <=> 3-Oxotetradecanoyl-[acp]. Dodecanoyl-[acyl-carrier protein] + Malonyl-[acyl-carrier protein] <=> 3-Oxotetradecanoyl-[acp] + CO2 + Acyl-carrier protein (R04726, EC 2.3.1.179). Catalysed by 3-oxoacyl-[acyl-carrier-protein] synthase II: fabF.
(22) 3-Oxotetradecanoyl-[acp] <=> (3R)-3-Hydroxytetradecanoyl-[acyl-carrier protein]. (3R)-3-Hydroxytetradecanoyl-[acyl-carrier protein] + NADP+ <=> 3-Oxotetradecanoyl-[acp] + NADPH + H+ (R04566, EC 1.1.1.100). Catalysed by 3-oxoacyl-[acyl-carrier protein] reductase: LCK_00305, LCK_00746, LCK_01398.
(23) (3R)-3-Hydroxytetradecanoyl-[acyl-carrier protein] <=> trans-Tetradec-2-enoyl-[acp]. (3R)-3-Hydroxytetradecanoyl-[acyl-carrier protein] <=> trans-Tetradec-2-enoyl-[acp] + H2O (R04568, EC 4.2.1.59). Catalysed by 3-hydroxyacyl-[acyl-carrier-protein] dehydratase: fabZ1, fabZ2.
(24) trans-Tetradec-2-enoyl-[acp] <=> Tetradecanoyl-[acp]. Tetradecanoyl-[acp] + NAD+ <=> trans-Tetradec-2-enoyl-[acp] + NADH + H+ (R04966, EC 1.3.1.9). Catalysed by enoyl-[acyl-carrier protein] reductase I: fabI; enoyl-[acyl-carrier protein] reductase II: LCK_00303. Alternatively: Tetradecanoyl-[acp] + NADP+ <=> trans-Tetradec-2-enoyl-[acp] + NADPH + H+ (R04967, EC 1.3.1.10). Catalysed by enoyl-[acyl-carrier protein] reductase I: fabI.
(25) Tetradecanoyl-[acp] + Malonyl-[acyl-carrier protein] <=> 3-Oxohexadecanoyl-[acp]. Tetradecanoyl-[acp] + Malonyl-[acyl-carrier protein] <=> 3-Oxohexadecanoyl-[acp] + CO2 + Acyl-carrier protein (R04968, EC 2.3.1.179). Catalysed by 3-oxoacyl-[acyl-carrier-protein] synthase II: fabF.
(26) 3-Oxohexadecanoyl-[acp] <=> (3R)-3-Hydroxypalmitoyl-[acyl-carrier protein]. (3R)-3-Hydroxypalmitoyl-[acyl-carrier protein] + NADP+ <=> 3-Oxohexadecanoyl-[acp] + NADPH + H+ (R04543, EC 1.1.1.100). Catalysed by 3-oxoacyl-[acyl-carrier protein] reductase: LCK_00305, LCK_00746, LCK_01398.
(27) (3R)-3-Hydroxypalmitoyl-[acyl-carrier protein] <=> trans-Hexadec-2-enoyl-[acp]. (3R)-3-Hydroxypalmitoyl-[acyl-carrier protein] <=> trans-Hexadec-2-enoyl-[acp] + H2O (R04544, EC 4.2.1.59). Catalysed by 3-hydroxyacyl-[acyl-carrier-protein] dehydratase: fabZ1, fabZ2.
(28) trans-Hexadec-2-enoyl-[acp] <=> Hexadecanoyl-[acp]. Hexadecanoyl-[acp] + NAD+ <=> trans-Hexadec-2-enoyl-[acp] + NADH + H+ (R04969, EC 1.3.1.9). Catalysed by enoyl-[acyl-carrier protein] reductase I: fabI; enoyl-[acyl-carrier protein] reductase II: LCK_00303. Alternatively: Hexadecanoyl-[acp] + NADP+ <=> trans-Hexadec-2-enoyl-[acp] + NADPH + H+ (R04970, EC 1.3.1.10). Catalysed by enoyl-[acyl-carrier protein] reductase I: fabI.

De novo purine biosynthesis, PRPP + glutamine => IMP (module M00048, complete in this genome):
(1) 5-Phospho-alpha-D-ribose 1-diphosphate + L-Glutamine <=> 5-Phosphoribosylamine. 5-Phosphoribosylamine + Diphosphate + L-Glutamate <=> L-Glutamine + 5-Phospho-alpha-D-ribose 1-diphosphate + H2O (R01072, EC 2.4.2.14). Catalysed by amidophosphoribosyltransferase: purF (LCK_00608).
(2) 5-Phosphoribosylamine <=> 5'-Phosphoribosylglycinamide. ATP + 5-Phosphoribosylamine + Glycine <=> ADP + Orthophosphate + 5'-Phosphoribosylglycinamide (R04144, EC 6.3.4.13). Catalysed by phosphoribosylamine---glycine ligase: purD (LCK_00613).
(3) 5'-Phosphoribosylglycinamide <=> 5'-Phosphoribosyl-N-formylglycinamide. 10-Formyltetrahydrofolate + 5'-Phosphoribosylglycinamide <=> Tetrahydrofolate + 5'-Phosphoribosyl-N-formylglycinamide (R04325, EC 2.1.2.2). Catalysed by phosphoribosylglycinamide formyltransferase 1: purN (LCK_00610).
(4) 5'-Phosphoribosyl-N-formylglycinamide <=> 2-(Formamido)-N1-(5'-phosphoribosyl)acetamidine. ATP + 5'-Phosphoribosyl-N-formylglycinamide + L-Glutamine + H2O <=> ADP + Orthophosphate + 2-(Formamido)-N1-(5'-phosphoribosyl)acetamidine + L-Glutamate (R04463, EC 6.3.5.3). Catalysed by phosphoribosylformylglycinamidine synthase subunit PurS: purS (LCK_00605); phosphoribosylformylglycinamidine synthase subunit PurQ / glutaminase: purQ (LCK_00606); phosphoribosylformylglycinamidine synthase subunit PurL: purL (LCK_00607).
(5) 2-(Formamido)-N1-(5'-phosphoribosyl)acetamidine <=> Aminoimidazole ribotide. ATP + 2-(Formamido)-N1-(5'-phosphoribosyl)acetamidine <=> ADP + Orthophosphate + Aminoimidazole ribotide (R04208, EC 6.3.3.1). Catalysed by phosphoribosylformylglycinamidine cyclo-ligase: purM (LCK_00609).
(6) Aminoimidazole ribotide <=> 5-Carboxyamino-1-(5-phospho-D-ribosyl)imidazole. ATP + Aminoimidazole ribotide + HCO3- <=> ADP + Orthophosphate + 5-Carboxyamino-1-(5-phospho-D-ribosyl)imidazole (R07404, EC 6.3.4.18). Catalysed by 5-(carboxyamino)imidazole ribonucleotide synthase: purK (LCK_00603).
(7) 5-Carboxyamino-1-(5-phospho-D-ribosyl)imidazole <=> 1-(5-Phospho-D-ribosyl)-5-amino-4-imidazolecarboxylate (R07405, EC 5.4.99.18). Catalysed by 5-(carboxyamino)imidazole ribonucleotide mutase: purE (LCK_00602).
(8) 1-(5-Phospho-D-ribosyl)-5-amino-4-imidazolecarboxylate <=> 1-(5'-Phosphoribosyl)-5-amino-4-(N-succinocarboxamide)-imidazole. ATP + 1-(5-Phospho-D-ribosyl)-5-amino-4-imidazolecarboxylate + L-Aspartate <=> ADP + Orthophosphate + 1-(5'-Phosphoribosyl)-5-amino-4-(N-succinocarboxamide)-imidazole (R04591, EC 6.3.2.6). Catalysed by phosphoribosylaminoimidazole-succinocarboxamide synthase: purC (LCK_00604).
(9) 1-(5'-Phosphoribosyl)-5-amino-4-(N-succinocarboxamide)-imidazole <=> 1-(5'-Phosphoribosyl)-5-amino-4-imidazolecarboxamide. 1-(5'-Phosphoribosyl)-5-amino-4-(N-succinocarboxamide)-imidazole <=> Fumarate + 1-(5'-Phosphoribosyl)-5-amino-4-imidazolecarboxamide (R04559, EC 4.3.2.2). Catalysed by adenylosuccinate lyase: purB (LCK_00618).
(10) 1-(5'-Phosphoribosyl)-5-amino-4-imidazolecarboxamide <=> 1-(5'-Phosphoribosyl)-5-formamido-4-imidazolecarboxamide. 10-Formyltetrahydrofolate + 1-(5'-Phosphoribosyl)-5-amino-4-imidazolecarboxamide <=> Tetrahydrofolate + 1-(5'-Phosphoribosyl)-5-formamido-4-imidazolecarboxamide (R04560, EC 2.1.2.3). Catalysed by phosphoribosylaminoimidazolecarboxamide formyltransferase / IMP cyclohydrolase: purH (LCK_00611).
(11) 1-(5'-Phosphoribosyl)-5-formamido-4-imidazolecarboxamide <=> IMP. IMP + H2O <=> 1-(5'-Phosphoribosyl)-5-formamido-4-imidazolecarboxamide (R01127, EC 3.5.4.10). Catalysed by phosphoribosylaminoimidazolecarboxamide formyltransferase / IMP cyclohydrolase: purH.

Menaquinone biosynthesis, chorismate (+ polyprenyl-PP) => menaquinol (module M00116, complete in this genome):
(1) Chorismate <=> Isochorismate (R01717, EC 5.4.4.2). Catalysed by menaquinone-specific isochorismate synthase: LCK_00953.
(2) Isochorismate <=> 2-Succinyl-5-enolpyruvyl-6-hydroxy-3-cyclohexene-1-carboxylate. Isochorismate + 2-Oxoglutarate <=> 2-Succinyl-5-enolpyruvyl-6-hydroxy-3-cyclohexene-1-carboxylate + CO2 (R08165, EC 2.2.1.9). Catalysed by 2-succinyl-5-enolpyruvyl-6-hydroxy-3-cyclohexene-1-carboxylate synthase: menD (LCK_00952).
(3) 2-Succinyl-5-enolpyruvyl-6-hydroxy-3-cyclohexene-1-carboxylate <=> (1R,6R)-6-Hydroxy-2-succinylcyclohexa-2,4-diene-1-carboxylate. 2-Succinyl-5-enolpyruvyl-6-hydroxy-3-cyclohexene-1-carboxylate <=> (1R,6R)-6-Hydroxy-2-succinylcyclohexa-2,4-diene-1-carboxylate + Pyruvate (R08166, EC 4.2.99.20). Catalysed by 2-succinyl-6-hydroxy-2,4-cyclohexadiene-1-carboxylate synthase: LCK_00951.
(4) (1R,6R)-6-Hydroxy-2-succinylcyclohexa-2,4-diene-1-carboxylate <=> 2-Succinylbenzoate. 2-Succinylbenzoate + H2O <=> (1R,6R)-6-Hydroxy-2-succinylcyclohexa-2,4-diene-1-carboxylate (R04031, EC 4.2.1.113). Catalysed by o-succinylbenzoate synthase: LCK_00950.
(5) 2-Succinylbenzoate <=> 2-Succinylbenzoyl-CoA. ATP + 2-Succinylbenzoate + CoA <=> AMP + Diphosphate + 2-Succinylbenzoyl-CoA (R04030, EC 6.2.1.26). Catalysed by o-succinylbenzoate---CoA ligase: menE (LCK_01676).
(6) 2-Succinylbenzoyl-CoA <=> 1,4-Dihydroxy-2-naphthoyl-CoA. 2-Succinylbenzoyl-CoA <=> 1,4-Dihydroxy-2-naphthoyl-CoA + H2O (R07263, EC 4.1.3.36). Catalysed by naphthoate synthase: menB (LCK_01696).
(7) 1,4-Dihydroxy-2-naphthoyl-CoA <=> 1,4-Dihydroxy-2-naphthoate. 1,4-Dihydroxy-2-naphthoyl-CoA + H2O <=> 1,4-Dihydroxy-2-naphthoate + CoA (R07262, EC 3.1.2.28). Catalysed by 1,4-dihydroxy-2-naphthoyl-CoA hydrolase: LCK_01697.
(8) 1,4-Dihydroxy-2-naphthoate + all-trans-Polyprenyl diphosphate <=> Demethylmenaquinol. all-trans-Polyprenyl diphosphate + 1,4-Dihydroxy-2-naphthoate <=> Demethylmenaquinol + Diphosphate + CO2 (R10757, EC 2.5.1.74). Catalysed by 1,4-dihydroxy-2-naphthoate polyprenyltransferase: LCK_01434.
(9) Demethylmenaquinol <=> Menaquinol. Demethylmenaquinol + S-Adenosyl-L-methionine <=> Menaquinol + S-Adenosyl-L-homocysteine (R09736, EC 2.1.1.163). Catalysed by demethylmenaquinone methyltransferase / 2-methoxy-6-polyprenyl-1,4-benzoquinol methylase: ubiE (LCK_01675).

Deoxyribonucleotide biosynthesis, ADP/GDP/CDP/UDP => dATP/dGTP/dCTP/dUTP (module M00053, complete in this genome):
(1) ADP <=> dADP. dADP + Thioredoxin disulfide + H2O <=> Thioredoxin + ADP (R02017, EC 1.17.4.1). Catalysed by ribonucleoside-diphosphate reductase alpha chain: nrdE (LCK_01557); ribonucleoside-diphosphate reductase beta chain: nrdF (LCK_01555).
(2) dADP <=> dATP. ATP + dADP <=> ADP + dATP (R01137, EC 2.7.4.6). Catalysed by nucleoside-diphosphate kinase: ndk (LCK_01300).
(3) New starting compound: GDP <=> dGDP. dGDP + Thioredoxin disulfide + H2O <=> GDP + Thioredoxin (R02019, EC 1.17.4.1). Catalysed by ribonucleoside-diphosphate reductase alpha chain: nrdE; ribonucleoside-diphosphate reductase beta chain: nrdF.
(4) dGDP <=> dGTP. ATP + dGDP <=> ADP + dGTP (R01857, EC 2.7.4.6). Catalysed by nucleoside-diphosphate kinase: ndk.
(5) New starting compound: CDP <=> dCDP. dCDP + Thioredoxin disulfide + H2O <=> Thioredoxin + CDP (R02024, EC 1.17.4.1). Catalysed by ribonucleoside-diphosphate reductase alpha chain: nrdE; ribonucleoside-diphosphate reductase beta chain: nrdF.
(6) dCDP <=> dCTP. ATP + dCDP <=> ADP + dCTP (R02326, EC 2.7.4.6). Catalysed by nucleoside-diphosphate kinase: ndk.
(7) New starting compound: UDP <=> dUDP. dUDP + Thioredoxin disulfide + H2O <=> Thioredoxin + UDP (R02018, EC 1.17.4.1). Catalysed by ribonucleoside-diphosphate reductase alpha chain: nrdE; ribonucleoside-diphosphate reductase beta chain: nrdF.
(8) dUDP <=> dUTP. ATP + dUDP <=> ADP + dUTP (R02331, EC 2.7.4.6). Catalysed by nucleoside-diphosphate kinase: ndk.

UDP-MurNAc biosynthesis, Fru-6P => UDP-MurNAc (module M00995, complete in this genome):
(1) D-Fructose 6-phosphate <=> D-Glucosamine 6-phosphate. L-Glutamine + D-Fructose 6-phosphate <=> L-Glutamate + D-Glucosamine 6-phosphate (R00768, EC 2.6.1.16). Catalysed by glutamine---fructose-6-phosphate transaminase (isomerizing): glmS (LCK_00628).
(2) D-Glucosamine 6-phosphate <=> alpha-D-Glucosamine 1-phosphate. alpha-D-Glucosamine 1-phosphate <=> D-Glucosamine 6-phosphate (R02060, EC 5.4.2.10). Catalysed by phosphoglucosamine mutase: LCK_01295.
(3) alpha-D-Glucosamine 1-phosphate <=> N-Acetyl-alpha-D-glucosamine 1-phosphate. Acetyl-CoA + alpha-D-Glucosamine 1-phosphate <=> CoA + N-Acetyl-alpha-D-glucosamine 1-phosphate (R05332, EC 2.3.1.157). Catalysed by bifunctional UDP-N-acetylglucosamine pyrophosphorylase / glucosamine-1-phosphate N-acetyltransferase: glmU (LCK_01351).
(4) N-Acetyl-alpha-D-glucosamine 1-phosphate <=> UDP-N-acetyl-alpha-D-glucosamine. UTP + N-Acetyl-alpha-D-glucosamine 1-phosphate <=> Diphosphate + UDP-N-acetyl-alpha-D-glucosamine (R00416, EC 2.7.7.23). Catalysed by bifunctional UDP-N-acetylglucosamine pyrophosphorylase / glucosamine-1-phosphate N-acetyltransferase: glmU.
(5) UDP-N-acetyl-alpha-D-glucosamine <=> UDP-N-acetyl-3-(1-carboxyvinyl)-D-glucosamine. Phosphoenolpyruvate + UDP-N-acetyl-alpha-D-glucosamine <=> UDP-N-acetyl-3-(1-carboxyvinyl)-D-glucosamine + Orthophosphate (R00660, EC 2.5.1.7). Catalysed by UDP-N-acetylglucosamine 1-carboxyvinyltransferase: murA (LCK_00361).
(6) UDP-N-acetyl-3-(1-carboxyvinyl)-D-glucosamine <=> UDP-N-acetylmuramate. UDP-N-acetylmuramate + NAD+ <=> UDP-N-acetyl-3-(1-carboxyvinyl)-D-glucosamine + NADH + H+ (R03191, EC 1.3.1.98). Catalysed by UDP-N-acetylmuramate dehydrogenase: murB (LCK_01299). Alternatively: UDP-N-acetylmuramate + NADP+ <=> UDP-N-acetyl-3-(1-carboxyvinyl)-D-glucosamine + NADPH + H+ (R03192, EC 1.3.1.98). Catalysed by UDP-N-acetylmuramate dehydrogenase: murB.

Glycolysis, core module involving three-carbon compounds (module M00002, complete in this genome):
(1) Glycerone phosphate <=> D-Glyceraldehyde 3-phosphate. D-Glyceraldehyde 3-phosphate <=> Glycerone phosphate (R01015, EC 5.3.1.1). Catalysed by triosephosphate isomerase (TIM): tpiS (LCK_01400), tpiA (LCK_01550).
(2) D-Glyceraldehyde 3-phosphate <=> 3-Phospho-D-glyceroyl phosphate. D-Glyceraldehyde 3-phosphate + Orthophosphate + NAD+ <=> 3-Phospho-D-glyceroyl phosphate + NADH + H+ (R01061, EC 1.2.1.12). Catalysed by glyceraldehyde 3-phosphate dehydrogenase (phosphorylating): LCK_00297.
(3) 3-Phospho-D-glyceroyl phosphate <=> 3-Phospho-D-glycerate. ATP + 3-Phospho-D-glycerate <=> ADP + 3-Phospho-D-glyceroyl phosphate (R01512, EC 2.7.2.3). Catalysed by phosphoglycerate kinase: pgk (LCK_01611).
(4) 3-Phospho-D-glycerate <=> 2-Phospho-D-glycerate. 2-Phospho-D-glycerate <=> 3-Phospho-D-glycerate (R01518, EC 5.4.2.11). Catalysed by 2,3-bisphosphoglycerate-dependent phosphoglycerate mutase: pgm (LCK_00486), gpm (LCK_01553).
(5) 2-Phospho-D-glycerate <=> Phosphoenolpyruvate. 2-Phospho-D-glycerate <=> Phosphoenolpyruvate + H2O (R00658, EC 4.2.1.11). Catalysed by enolase 1/2/3: eno (LCK_01543).
(6) Phosphoenolpyruvate <=> Pyruvate. ATP + Pyruvate <=> ADP + Phosphoenolpyruvate (R00200, EC 2.7.1.40). Catalysed by pyruvate kinase: pyk (LCK_00708).

Threonine biosynthesis, aspartate => homoserine => threonine (module M00018, complete in this genome):
(1) L-Aspartate <=> 4-Phospho-L-aspartate. ATP + L-Aspartate <=> ADP + 4-Phospho-L-aspartate (R00480, EC 2.7.2.4). Catalysed by aspartate kinase: LCK_00721.
(2) 4-Phospho-L-aspartate <=> L-Aspartate 4-semialdehyde. L-Aspartate 4-semialdehyde + Orthophosphate + NADP+ <=> 4-Phospho-L-aspartate + NADPH + H+ (R02291, EC 1.2.1.11). Catalysed by aspartate-semialdehyde dehydrogenase: asd (LCK_00142).
(3) L-Aspartate 4-semialdehyde <=> L-Homoserine. L-Homoserine + NAD+ <=> L-Aspartate 4-semialdehyde + NADH + H+ (R01773, EC 1.1.1.3). Catalysed by homoserine dehydrogenase: hom (LCK_00723). Alternatively: L-Homoserine + NADP+ <=> L-Aspartate 4-semialdehyde + NADPH + H+ (R01775, EC 1.1.1.3). Catalysed by homoserine dehydrogenase: hom.
(4) L-Homoserine <=> O-Phospho-L-homoserine. ATP + L-Homoserine <=> ADP + O-Phospho-L-homoserine (R01771, EC 2.7.1.39). Catalysed by homoserine kinase: thrB (LCK_00722).
(5) O-Phospho-L-homoserine <=> L-Threonine. O-Phospho-L-homoserine + H2O <=> L-Threonine + Orthophosphate (R01466, EC 4.2.3.1). Catalysed by threonine synthase: thrC (LCK_00724).

Lycopene biosynthesis, geranylgeranyl-PP => lycopene (module M00097, complete in this genome):
(1) Geranylgeranyl diphosphate <=> Prephytoene diphosphate. 2 Geranylgeranyl diphosphate <=> Diphosphate + Prephytoene diphosphate (R02065, EC 2.5.1.32). Catalysed by 15-cis-phytoene synthase: crtM (LCK_00789).
(2) Prephytoene diphosphate <=> 15-cis-Phytoene. Prephytoene diphosphate <=> Diphosphate + 15-cis-Phytoene (R04218, EC 2.5.1.32). Catalysed by 15-cis-phytoene synthase: crtM.
(3) 15-cis-Phytoene <=> 15,9'-dicis-Phytofluene. Reaction R09653. No gene is listed for this step.
(4) 15,9'-dicis-Phytofluene <=> 9,15,9'-tricis-zeta-Carotene. Reaction R09654. No gene is listed for this step.
(5) 9,15,9'-tricis-zeta-Carotene <=> 9,9'-dicis-zeta-Carotene. Reaction R09655. No gene is listed for this step.
(6) 9,9'-dicis-zeta-Carotene <=> 7,9,9'-tricis-Neurosporene. Reaction R09656. No gene is listed for this step.
(7) 7,9,9'-tricis-Neurosporene <=> 7,9,7',9'-tetracis-Lycopene. Reaction R09658. No gene is listed for this step.
(8) 7,9,7',9'-tetracis-Lycopene <=> Lycopene. Reaction R07512. No gene is listed for this step.
(9) From the product of step 2: 15-cis-Phytoene <=> all-trans-Phytofluene. 15-cis-Phytoene + Acceptor <=> all-trans-Phytofluene + Reduced acceptor (R09692, EC 1.3.99.28, 1.3.99.29, 1.3.99.31). Catalysed by phytoene desaturase: LCK_00788.
(10) all-trans-Phytofluene <=> all-trans-zeta-Carotene. all-trans-Phytofluene + Acceptor <=> all-trans-zeta-Carotene + Reduced acceptor (R04787, EC 1.3.99.28, 1.3.99.29, 1.3.99.31). Catalysed by phytoene desaturase: LCK_00788.
(11) all-trans-zeta-Carotene <=> all-trans-Neurosporene. all-trans-zeta-Carotene + Reduced acceptor + Oxygen <=> all-trans-Neurosporene + 2 H2O + Acceptor (R04798, EC 1.3.99.26, 1.3.99.28, 1.3.99.31). Catalysed by phytoene desaturase: LCK_00788.
(12) all-trans-Neurosporene <=> Lycopene. all-trans-Neurosporene + Reduced acceptor + Oxygen <=> Lycopene + Acceptor + 2 H2O (R04800, EC 1.3.99.26, 1.3.99.31). Catalysed by phytoene desaturase: LCK_00788.

Pyrimidine deoxyribonucleotide biosynthesis, UDP => dTTP (module M00938, complete in this genome):
(1) UDP <=> dUDP. Reaction R02018 (nrdE, nrdF), as in step 7 of module M00053.
(2) dUDP <=> dUTP. Reaction R02331 (ndk), as in step 8 of module M00053.
(3) dUTP <=> dUMP. dUTP + H2O <=> dUMP + Diphosphate (R02100, EC 3.6.1.23). Catalysed by dUTP diphosphatase: LCK_00158.
(4) dUMP <=> dTMP. dUMP + 5,10-Methylenetetrahydrofolate <=> Dihydrofolate + dTMP (R02101, EC 2.1.1.45). Catalysed by thymidylate synthase: thyA (LCK_01324).
(5) dTMP <=> dTDP. ATP + dTMP <=> ADP + dTDP (R02094, EC 2.7.4.9). Catalysed by dTMP kinase: tmk (LCK_01514).
(6) dTDP <=> dTTP. ATP + dTDP <=> ADP + dTTP (R02093, EC 2.7.4.6). Catalysed by nucleoside-diphosphate kinase: ndk.

Ornithine biosynthesis, glutamate => ornithine (module M00028, complete in this genome):
(1) L-Glutamate <=> N-Acetyl-L-glutamate. Acetyl-CoA + L-Glutamate <=> CoA + N-Acetyl-L-glutamate (R00259, EC 2.3.1.1). Catalysed by glutamate N-acetyltransferase / amino-acid N-acetyltransferase: argJ (LCK_01672).
(2) N-Acetyl-L-glutamate <=> N-Acetyl-L-glutamate 5-phosphate. ATP + N-Acetyl-L-glutamate <=> ADP + N-Acetyl-L-glutamate 5-phosphate (R02649, EC 2.7.2.8). Catalysed by acetylglutamate kinase: argB (LCK_01673).
(3) N-Acetyl-L-glutamate 5-phosphate <=> N-Acetyl-L-glutamate 5-semialdehyde. N-Acetyl-L-glutamate 5-semialdehyde + Orthophosphate + NADP+ <=> N-Acetyl-L-glutamate 5-phosphate + NADPH + H+ (R03443, EC 1.2.1.38). Catalysed by N-acetyl-gamma-glutamyl-phosphate reductase: argC (LCK_01671).
(4) N-Acetyl-L-glutamate 5-semialdehyde <=> N-Acetylornithine. N-Acetylornithine + 2-Oxoglutarate <=> N-Acetyl-L-glutamate 5-semialdehyde + L-Glutamate (R02283, EC 2.6.1.11). Catalysed by acetylornithine/N-succinyldiaminopimelate aminotransferase: argD (LCK_01674).
(5) N-Acetylornithine <=> L-Ornithine. N-Acetylornithine + L-Glutamate <=> L-Ornithine + N-Acetyl-L-glutamate (R02282, EC 2.3.1.35). Catalysed by glutamate N-acetyltransferase / amino-acid N-acetyltransferase: argJ.

Guanine ribonucleotide biosynthesis, IMP => GDP,GTP (module M00050, complete in this genome):
(1) IMP <=> Xanthosine 5'-phosphate. IMP + NAD+ + H2O <=> Xanthosine 5'-phosphate + NADH + H+ (R01130, EC 1.1.1.205). Catalysed by IMP dehydrogenase: LCK_00587, LCK_00588.
(2) Xanthosine 5'-phosphate <=> GMP. ATP + Xanthosine 5'-phosphate + Ammonia <=> AMP + Diphosphate + GMP (R01230, EC 6.3.5.2). Catalysed by GMP synthase (glutamine-hydrolysing): guaA (LCK_00589). Alternatively: ATP + Xanthosine 5'-phosphate + L-Glutamine + H2O <=> AMP + Diphosphate + GMP + L-Glutamate (R01231, EC 6.3.5.2). Catalysed by GMP synthase (glutamine-hydrolysing): guaA.
(3) GMP <=> GDP. ATP + GMP <=> ADP + GDP (R00332, EC 2.7.4.8). Catalysed by guanylate kinase: gmk1 (LCK_00220), gmk2 (LCK_00415).
(4) GDP <=> GTP. ATP + GDP <=> ADP + GTP (R00330, EC 2.7.4.6). Catalysed by nucleoside-diphosphate kinase: ndk.

Pyrimidine ribonucleotide biosynthesis, UMP => UDP/UTP,CDP/CTP (module M00052, complete in this genome):
(1) UMP <=> UDP. ATP + UMP <=> ADP + UDP (R00158, EC 2.7.4.22). Catalysed by uridylate kinase: pyrH (LCK_00988).
(2) UDP <=> UTP. ATP + UDP <=> ADP + UTP (R00156, EC 2.7.4.6). Catalysed by nucleoside-diphosphate kinase: ndk.
(3) UTP <=> CTP. ATP + UTP + Ammonia <=> ADP + Orthophosphate + CTP (R00571, EC 6.3.4.2). Catalysed by CTP synthase: pyrG (LCK_01337). Alternatively: ATP + UTP + L-Glutamine + H2O <=> ADP + Orthophosphate + CTP + L-Glutamate (R00573, EC 6.3.4.2). Catalysed by CTP synthase: pyrG.
(4) CTP <=> CDP. ATP + CDP <=> ADP + CTP (R00570, EC 2.7.4.6). Catalysed by nucleoside-diphosphate kinase: ndk.

Pentose phosphate pathway, oxidative phase, glucose-6P => ribulose-5P (module M00006, complete in this genome):
(1) beta-D-Glucose 6-phosphate <=> D-Glucono-1,5-lactone 6-phosphate. beta-D-Glucose 6-phosphate + NADP+ <=> D-Glucono-1,5-lactone 6-phosphate + NADPH + H+ (R02736, EC 1.1.1.363, 1.1.1.49). Catalysed by glucose-6-phosphate 1-dehydrogenase: zwf (LCK_00052). Alternatively: beta-D-Glucose 6-phosphate + NAD+ <=> D-Glucono-1,5-lactone 6-phosphate + NADH + H+ (R10907, EC 1.1.1.363). Catalysed by glucose-6-phosphate 1-dehydrogenase: zwf.
(2) D-Glucono-1,5-lactone 6-phosphate <=> 6-Phospho-D-gluconate. D-Glucono-1,5-lactone 6-phosphate + H2O <=> 6-Phospho-D-gluconate (R02035, EC 3.1.1.31). Catalysed by 6-phosphogluconolactonase: LCK_00757, LCK_01081.
(3) 6-Phospho-D-gluconate <=> D-Ribulose 5-phosphate. 6-Phospho-D-gluconate + NADP+ <=> D-Ribulose 5-phosphate + CO2 + NADPH + H+ (R01528, EC 1.1.1.44). Catalysed by 6-phosphogluconate dehydrogenase: gntZ (LCK_00462), gnd (LCK_00929). Alternatively: 6-Phospho-D-gluconate + NAD+ <=> D-Ribulose 5-phosphate + CO2 + NADH + H+ (R10221, EC 1.1.1.343). Catalysed by 6-phosphogluconate dehydrogenase: gntZ, gnd.

Coenzyme A biosynthesis, pantothenate => CoA (module M00120, complete in this genome):
(1) Pantothenate <=> D-4'-Phosphopantothenate. ATP + Pantothenate <=> ADP + D-4'-Phosphopantothenate (R03018, EC 2.7.1.33). Catalysed by type I pantothenate kinase: coaA (LCK_01616).
(2) D-4'-Phosphopantothenate <=> (R)-4'-Phosphopantothenoyl-L-cysteine. CTP + D-4'-Phosphopantothenate + L-Cysteine <=> CMP + Diphosphate + (R)-4'-Phosphopantothenoyl-L-cysteine (R04231, EC 6.3.2.5). Catalysed by phosphopantothenoylcysteine decarboxylase / phosphopantothenate---cysteine ligase: coaBC (LCK_01009).
(3) (R)-4'-Phosphopantothenoyl-L-cysteine <=> Pantetheine 4'-phosphate. (R)-4'-Phosphopantothenoyl-L-cysteine <=> Pantetheine 4'-phosphate + CO2 (R03269, EC 4.1.1.36). Catalysed by phosphopantothenoylcysteine decarboxylase / phosphopantothenate---cysteine ligase: coaBC.
(4) Pantetheine 4'-phosphate <=> Dephospho-CoA. ATP + Pantetheine 4'-phosphate <=> Diphosphate + Dephospho-CoA (R03035, EC 2.7.7.3). Catalysed by pantetheine-phosphate adenylyltransferase: coaD (LCK_00491).
(5) Dephospho-CoA <=> CoA. ATP + Dephospho-CoA <=> ADP + CoA (R00130, EC 2.7.1.24). Catalysed by dephospho-CoA kinase: coaE (LCK_00336).

Adenine ribonucleotide biosynthesis, IMP => ADP,ATP (module M00049, complete in this genome):
(1) IMP <=> N6-(1,2-Dicarboxyethyl)-AMP. GTP + IMP + L-Aspartate <=> GDP + Orthophosphate + N6-(1,2-Dicarboxyethyl)-AMP (R01135, EC 6.3.4.4). Catalysed by adenylosuccinate synthase: purA (LCK_01279).
(2) N6-(1,2-Dicarboxyethyl)-AMP <=> AMP. N6-(1,2-Dicarboxyethyl)-AMP <=> Fumarate + AMP (R01083, EC 4.3.2.2). Catalysed by adenylosuccinate lyase: purB.
(3) AMP <=> ADP. ATP + AMP <=> 2 ADP (R00127, EC 2.7.4.3). Catalysed by adenylate kinase: adk (LCK_01575).
(4) ADP <=> ATP. ATP + NDP <=> ADP + Nucleoside triphosphate (R00331, EC 2.7.4.6). Catalysed by nucleoside-diphosphate kinase: ndk.

C1-unit interconversion, prokaryotes (module M00140, complete in this genome):
(1) Tetrahydrofolate <=> 5,10-Methylenetetrahydrofolate. 5,10-Methylenetetrahydrofolate + Glycine + H2O <=> Tetrahydrofolate + L-Serine (R00945, EC 2.1.2.1). Catalysed by glycine hydroxymethyltransferase: glyA (LCK_00725).
(2) 5,10-Methylenetetrahydrofolate <=> 5,10-Methenyltetrahydrofolate. 5,10-Methylenetetrahydrofolate + NADP+ <=> 5,10-Methenyltetrahydrofolate + NADPH (R01220, EC 1.5.1.5). Catalysed by methylenetetrahydrofolate dehydrogenase (NADP+) / methenyltetrahydrofolate cyclohydrolase: folD (LCK_01322).
(3) 5,10-Methenyltetrahydrofolate <=> 10-Formyltetrahydrofolate. 5,10-Methenyltetrahydrofolate + H2O <=> 10-Formyltetrahydrofolate + H+ (R01655, EC 3.5.4.9). Catalysed by methylenetetrahydrofolate dehydrogenase (NADP+) / methenyltetrahydrofolate cyclohydrolase: folD.
(4) 10-Formyltetrahydrofolate <=> Tetrahydrofolate. Tetrahydrofolate + Formate + ATP <=> ADP + Orthophosphate + 10-Formyltetrahydrofolate (R00943, EC 6.3.4.3). Catalysed by formate--tetrahydrofolate ligase: fhs (LCK_00614).

Galactose degradation, Leloir pathway, galactose => alpha-D-glucose-1P (module M00632, complete in this genome):
(1) D-Galactose <=> alpha-D-Galactose (R10619, EC 5.1.3.3). Catalysed by aldose 1-epimerase: LCK_00073, LCK_00815, LCK_p200028.
(2) alpha-D-Galactose <=> alpha-D-Galactose 1-phosphate. ATP + alpha-D-Galactose <=> ADP + alpha-D-Galactose 1-phosphate (R01092, EC 2.7.1.6). Catalysed by galactokinase: galK (LCK_00810).
(3) alpha-D-Galactose 1-phosphate + UDP-glucose <=> UDP-alpha-D-galactose + D-Glucose 1-phosphate. UDP-glucose + alpha-D-Galactose 1-phosphate <=> D-Glucose 1-phosphate + UDP-alpha-D-galactose (R00955, EC 2.7.7.12). Catalysed by UDPglucose--hexose-1-phosphate uridylyltransferase: galT (LCK_00811).
